One subsystem of EMBL GEMs Aureimonas ureilytica DSM 18598 NBRC 106430, a genome-scale metabolic model of Aureimonas ureilytica DSM 18598 NBRC 106430: 8 reactions and 13 genes.
The model file names no subsystems; reactions are grouped by the subsystem or pathway that their identifiers have in BiGG, VMH, KEGG or MetaCyc, so a group may be only a fragment of its pathway.

reaction | equation | compartment | EC | gene rule | PMID
Alanine racemase | L-Alanine <-> D-Alanine | cytosol | 5.1.1.1 | WP_019995683.1 or WP_040408368.1 | -
D-Amino acid dehydrogenase | D-Alanine + FAD + H2O -> FADH2 + Ammonium + Pyruvate | cytosol | 1.4.99.1 | WP_019995974.1 | -
L-alanine transaminase | 2-Oxoglutarate + L-Alanine <-> L-Glutamate + Pyruvate | cytosol | 2.6.1.2 | WP_019995099.1 or WP_026358617.1 | -
Aspartate transaminase | 2-Oxoglutarate + L-Aspartate <-> L-Glutamate + Oxaloacetate | cytosol | 2.6.1.1 | WP_019995270.1 or WP_019997922.1 or WP_026358211.1 or WP_026358617.1 | -
L-asparaginase | L-Asparagine + H2O -> L-Aspartate + Ammonium | periplasm | 3.5.1.38 | - | -
L-asparaginase | L-Asparagine + H2O -> L-Aspartate + Ammonium | cytosol | 3.5.1.38 | WP_019996634.1 or WP_019997336.1 or WP_026358652.1 | -
Asparagine synthase (glutamine-hydrolysing) | L-Aspartate + ATP + L-Glutamine + H2O -> AMP + L-Asparagine + L-Glutamate + H+ + Diphosphate | cytosol | 6.3.5.4 | WP_019996997.1 | -
L-aspartase | L-Aspartate -> Fumarate + Ammonium | cytosol | 4.3.1.1 | WP_019997474.1 | -

Subsystem: Alanine and Aspartate Metabolism